One subsystem of Path2Models BMID000000140731, a genome-scale metabolic model of Mycoplasma synoviae (strain 53): 13 reactions and 11 genes.
The model assigns no subsystems; reactions are grouped by the KEGG pathway of their KEGG reaction, so a group may be only a fragment of its pathway. Arrows are two-way because the pipeline did not curate directions.

- H2O + N-acetyl-D-glucosamine 6-phosphate <-> acetate + 2-ammonio-2-deoxy-D-glucopyranose 6-phosphate(1-) in the intracellular. N-Acetyl-D-glucosamine-6-phosphate amidohydrolase (EC 3.5.1.25), encoded by MS53_0194 or MetaCyc_GH37_206_MONOMER.
- H2O + 2-ammonio-2-deoxy-D-glucopyranose 6-phosphate(1-) <-> NH4(+) + beta-D-fructofuranose 6-phosphate(2-) in the intracellular. D-glucosamine-6-phosphate aminohydrolase (ketol isomerizing) (EC 3.5.99.6), encoded by MS53_0193 or MetaCyc_GH37_205_MONOMER.
- beta-D-fructofuranose 6-phosphate(2-) <-> alpha-D-glucose 6-phosphate(2-) in the intracellular. alpha-D-Glucose 6-phosphate ketol-isomerase (EC 5.3.1.9), encoded by MS53_0483 or MetaCyc_GH37_492_MONOMER.
- 2 H(+) + alpha-D-glucose 6-phosphate(2-) + Protein histidine <-> D-glucopyranose + Protein N(pi)-phospho-L-histidine in the intracellular. Protein-N(pai)-phosphohistidine:sugar N(pai)-phosphotransferase (EC 2.7.1.69), encoded by MS53_0147.
- 2 H(+) + N-acetyl-beta-muramate 6-phosphate + Protein histidine <-> N-acetylmuramate + Protein N(pi)-phospho-L-histidine in the intracellular. Protein-N(pai)-phosphohistidine:sugar N(pai)-phosphotransferase (EC 2.7.1.69), encoded by MS53_0147.
- L-glutamine zwitterion + beta-D-fructofuranose 6-phosphate(2-) <-> 2-ammonio-2-deoxy-D-glucopyranose 6-phosphate(1-) + L-glutamate in the intracellular. L-glutamine:D-fructose-6-phosphate isomerase (deaminating) (EC 2.6.1.16), encoded by MS53_0193.
- H(+) + CoA + N-acetyl-D-glucosamine 6-phosphate <-> acetyl-CoA(4-) + 2-ammonio-2-deoxy-D-glucopyranose 6-phosphate(1-) in the intracellular. acetyl-CoA:D-glucosamine-6-phosphate N-acetyltransferase (EC 2.3.1.4), encoded by MS53_0194.
- beta-D-fructofuranose 6-phosphate(2-) <-> D-mannopyranose 6-phosphate(2-) in the intracellular. D-mannose-6-phosphate aldose-ketose-isomerase (EC 5.3.1.8), no gene assigned.
- alpha-D-mannose 1-phosphate(2-) <-> D-mannopyranose 6-phosphate(2-) in the intracellular. D-mannose 6-phosphate 1,6-phosphomutase (EC 5.4.2.8), no gene assigned.
- N-acetyl-D-glucosamine 6-phosphate <-> N-acetyl-D-mannosamine-6-phosphate in the intracellular. N-Acetyl-D-glucosamine 6-phosphate 2-epimerase (EC 5.1.3.9), encoded by MS53_0197 or MetaCyc_GH37_209_MONOMER.
- H(+) + N-acetyl-D-mannosamine-6-phosphate + ADP <-> ATP + N-acetyl-alpha-D-mannosamine in the intracellular. ATP:N-acyl-D-mannosamine 6-phosphotransferase (EC 2.7.1.59, 2.7.1.60), encoded by MetaCyc_GH37_207_MONOMER.
- pyruvate + N-acetyl-alpha-D-mannosamine <-> N-acetylneuraminate in the intracellular. D-Mannitol:NAD+ 2-oxidoreductase (EC 4.1.3.3), encoded by MS53_0198.
- H(+) + GTP + alpha-D-mannose 1-phosphate(2-) <-> diphosphate(3-) + GDP-alpha-D-mannose in the intracellular. GTP:alpha-D-mannose-1-phosphate guanylyltransferase (EC 2.7.7.13), no gene assigned.

Genes: MS53_0147, MS53_0483, MetaCyc_GH37_492_MONOMER, MS53_0193, MetaCyc_GH37_205_MONOMER, MS53_0194, MetaCyc_GH37_206_MONOMER, MS53_0197, MetaCyc_GH37_209_MONOMER, MS53_0198, MetaCyc_GH37_207_MONOMER

Subsystem: Amino sugar and nucleotide sugar metabolism